One subsystem of Lactobacillus sp. UMNPBX2 (Tjmoutinho/Lactobacillus), a genome-scale metabolic model of Lactobacillus sp. UMNPBX2: 16 reactions and 2 genes.
The model file names no subsystems; reactions are grouped by the subsystem or pathway that their identifiers have in BiGG, VMH, KEGG or MetaCyc, so a group may be only a fragment of its pathway.

reaction | equation | compartment | EC | gene rule | PMID
cobyrinate:L-glutamine amido-ligase (ADP-forming) | 2 H2O + 2 ATP + 2 L-Glutamine + Cobyrinate <-> 2 ADP + 2 Phosphate + 2 L-Glutamate + 2 H+ + Cob(II)yrinate diamide | cytosol | 6.3.5.11 | 2042045_._3_._peg_._385 | -
L-Glutamate:tRNA(Glu) ligase (AMP-forming) | ATP + L-Glutamate + tRNA-Glu -> PPi + AMP + H+ + L-Glutamyl-tRNA-Glu | cytosol | 6.1.1.17, 6.1.1.24 | 2042045_._3_._peg_._976 | -
Nicotinate-nucleotide:dimethylbenzimidazole phospho-D-ribosyltransferase | Nicotinate ribonucleotide + Dimethylbenzimidazole -> H+ + Niacin + alpha-Ribazole 5'-phosphate | cytosol | 2.4.2.21 | - | -
alpha-ribazole 5-phosphate phosphatase | H2O + alpha-Ribazole 5'-phosphate -> Phosphate + alpha-Ribazole | cytosol | 3.1.3.73 | - | -
Adenosylcobalamin 5'-phosphate synthase | alpha-Ribazole + Adenosylcobinamide-GDP -> H+ + GMP + Calomide | cytosol | 2.7.8.26 | - | -
Fe(II):oxygen oxidoreductase | 2 H2O + 4 fe3 -> O2 + 4 H+ + 4 Fe2+ | cytosol | 1.16.3.1 | - | -
S-Adenosyl-L-methionine:uroporphyrin-III C-methyltransferase | Sirohydrochlorin + Fe2+ -> 2 H+ + Siroheme | cytosol | 4.99.1.4 | - | -
protoheme ferro-lyase (protoporphyrin-forming) | Heme + 2 H+ -> Protoporphyrin + Fe2+ | cytosol | 4.99.1.1 | - | -
Protoporphyrinogen-IX:oxygen oxidoreductase | 6 H2O + 2 Protoporphyrin -> 3 O2 + 2 ProtoporphyrinogenIX | cytosol | 1.3.3.4 | - | -
Coproporphyrinogen:oxygen oxidoreductase(decarboxylating) | 2 H2O + 2 CO2 + ProtoporphyrinogenIX -> O2 + 2 H+ + CoproporphyrinogenIII | cytosol | 1.3.3.3 | - | -
Uroporphyrinogen-III carboxy-lyase | 4 CO2 + CoproporphyrinogenIII -> 4 H+ + UroporphyrinogenIII | cytosol | 4.1.1.37 | - | -
S-Adenosyl-L-methionine:uroporphyrin-III C-methyltransferase | 2 S-Adenosyl-L-methionine + UroporphyrinogenIII -> 2 S-Adenosyl-homocysteine + H+ + Precorrin 2 | cytosol | 2.1.1.107 | - | -
S-Adenosyl-L-methionine:uroporphyrin-III C-methyltransferase | NAD + Precorrin 2 -> NADH + 2 H+ + Sirohydrochlorin | cytosol | 1.3.1.76 | - | -
ATP:cobinamide Cobeta-adenosyltransferase | ATP + H+ + Cobinamide -> Triphosphate + Adenosyl cobinamide | cytosol | 2.5.1.17 | - | -
rxn04413 | GTP + Adenosyl cobinamide -> GDP + H+ + Adenosyl cobinamide phosphate | cytosol | 2.7.1.156 | - | -
Adenosyl cobinamide phosphate guanyltransferase | GTP + Adenosyl cobinamide phosphate -> PPi + H+ + Adenosylcobinamide-GDP | cytosol | 2.7.7.62 | - | -

Subsystem: Porphyrin and chlorophyll metabolism